Exchange and demand reactions in an organism or community that the file does not name
Subsystem of iPneu (maureencarey/paradigm), a genome-scale metabolic model of an organism or community that the file does not name. It holds 169 reactions.

Boundary reactions, extracellular, both ways: D-Alanyl-D-alanine; L-Asparagine; L-Aspartate; L-Cysteine; Dodecanoate (n-C12:0); Phosphoethanolamine KDO(2)-lipid (A); Iron (Fe3+); Fe(III)dicitrate; Myo-Inositol; Isethionic acid; Potassium; Maltotriose; Maltotetraose; Sodium; (O16 antigen)x4 core oligosaccharide lipid A; Putrescine; Tetradecanoate (n-C14:0); Urea CH4N2O; Zinc; H+; Citrate; Cold adapted KDO(2)-lipid (A); Core oligosaccharide lipid A diphosphate; L-Carnitine; Enterochelin; Reduced glutathione; Maltohexaose; Maltopentaose; Magnesium; Manganese; Molybdate; Octadecenoate (n-C18:1); Phosphate; Sulfate; Sulfoacetate; Trehalose; KDO(2)-lipid IV(A); H2O; Ergosterol; Hexadecanoate (n-C16:0); Hexadecenoate (n-C16:1); Octadecanoate (n-C18:0); L-Glutamate; Maltose; O2; L-Proline; Sulfite; Thiamin; Zymosterol; D-Glucose; Ammonium; Sucrose; Spermidine; Bicarbonate; Thiosulfate; Calcium; D-Methionine; Fe2+; Cys Gly; L-Glutamine; Glycine betaine; Nickel; Phosphatidylethanolamine (18:0/18:2(9Z,12Z)); Phosphatidylethanolamine (18:1(11Z)/18:2(9Z,12Z)); Phosphatidylethanolamine (18:1(11Z)/18:3(5Z,9Z,12Z)); Phosphatidylethanolamine (18:1(9Z)/18:1(9Z)); Phosphatidylethanolamine (18:1(9Z)/18:4(5Z,9Z,12Z,15Z)); Phosphatidylglycerophosphate (1-(11Z)-octadecenoyl,2-hexadecanoyl, 18:1(11Z)/16:0); 2,6-Dimethylaniline; Monoethylglycinexylidide; N-Ethylglycine; L-Methionine; Methanesulfonate; Decanoate (n-C10:0); Butanesulfonate; Choline; (enterobacterial common antigen)x4 core oligosaccharide lipid A; Ethanesulfonate; Hexanoate (n-C6:0); Core oligosaccharide lipid A; KDO(2)-lipid (A); Octanoate (n-C8:0); Tungstate; Fecosterol; Peptide; Salmochelin-S4; 1' Phosphoethanolamin lipidIVa; Chromate; 1-Phosphatidyl-D-myo-inositol (1-(9Z)-octadecenoyl,2-hexadecanoyl, 18:1(9Z)/16:0); Phosphatidylethanolamine (18:0/18:1(9Z)); Phosphatidylethanolamine (18:1(9Z)/18:2(9Z,12Z)); Phosphatidylglycerol (1-(11Z)-octadecenoyl,2-hexadecanoyl, 18:1(11Z)/16:0); Phosphatidylglycerol (1-(9Z)-octadecenoyl,2-hexadecanoyl, 18:1(9Z)/16:0); Phosphatidylglycerophosphate (1-(9Z)-octadecenoyl,2-hexadecanoyl, 18:1(9Z)/16:0); N,N-Diethylglycine; Lidocaine; L methionine R oxide; L Methionine S oxide; Ferrichrome C24H38FeN9O11; Tetradecenoate (n-C14:1); 4-Amino-4-deoxy-L-arabinose modified core oligosaccharide lipid A; Episterol; Co2+; Phosphatidylethanolamine (18:0/18:3(5Z,9Z,12Z)); Phosphatidylethanolamine (18:0/18:4(5Z,9Z,12Z,15Z)); Phosphatidylethanolamine (18:1(11Z)/18:1(9Z)); Phosphatidylethanolamine (18:1(11Z)/18:4(5Z,9Z,12Z,15Z)); Phosphatidylethanolamine (18:2(9Z,12Z)/18:3(5Z,9Z,12Z)); 1,4-alpha-D-glucan; Lanosterol; Chitobiose; 2-(beta-D-Glucosyl)-sn-glycerol; 1-Phosphatidyl-D-myo-inositol (1-(11Z)-octadecenoyl,2-hexadecanoyl, 18:1(11Z)/16:0); Phosphatidylethanolamine (18:1(9Z)/18:3(5Z,9Z,12Z)); Periplasmic lipid A binding protein; 1' Phosphoethanolamin lipidIVa; Phosphatidylethanolamine (ditetradecanoyl, n-C14:0); Phosphatidylethanolamine (dihexadecanoyl, n-C16:0); Phosphatidylglycerol (dihexadecanoyl, n-C16:0); Phosphatidylethanolamine (dihexadec-9enoyl, n-C16:1); Phosphatidylglycerophosphate (didodecanoyl, n-C12:0); Phosphatidylglycerol (didodecanoyl, n-C12:0); Phosphatidylglycerophosphate (ditetradec-7-enoyl, n-C14:1); Phosphatidylglycerol (ditetradecanoyl, n-C14:0); Phosphatidylglycerol (dioctadec-11-enoyl, n-C18:1); Phosphatidylglycerophosphate (dihexadec-9-enoyl, n-C16:1); Phosphatidylglycerophosphate (dioctadecanoyl, n-C18:0); Phosphatidylserine (dioctadec-11-enoyl, n-C18:1); 1,2-ditetradec-7-enoyl-sn-glycerol 3-phosphate; 1,2-ditetradecanoyl-sn-glycerol 3-phosphate; 1,2-dihexadecanoyl-sn-glycerol 3-phosphate; Heptosyl-glucosyl-heptosyl-heptosyl-kdo2-lipidA; Heptosyl-glucosyl-heptosyl-heptosyl-kdo2-lipidA (glucosediamine); 1,2-didodecanoyl-sn-glycerol 3-phosphate; 1,2-dioctadecanoyl-sn-glycerol 3-phosphate; 1,2-dioctadec-11-enoyl-sn-glycerol 3-phosphate; Phosphatidylethanolamine (didodecanoyl, n-C12:0); Phosphatidylethanolamine (dioctadecanoyl, n-C18:0); Phosphatidylethanolamine (dioctadec-11-enoyl, n-C18:1); Phosphatidylglycerol (ditetradec-7-enoyl, n-C14:1); Phosphatidylglycerol (dioctadecanoyl, n-C18:0); Phosphatidylglycerophosphate (ditetradecanoyl, n-C14:0); Phosphatidylserine (ditetradecanoyl, n-C14:0); Phosphatidylserine (dioctadecanoyl, n-C18:0); 1,2-dihexadec-9-enoyl-sn-glycerol 3-phosphate; Phosphatidylethanolamine (ditetradec-7-enoyl, n-C14:1); Phosphatidylglycerol (dihexadec-9-enoyl, n-C16:1); Phosphatidylglycerophosphate (dihexadecanoyl, n-C16:0); Phosphatidylglycerophosphate (dioctadec-11-enoyl, n-C18:1); Phosphatidylserine (didodecanoyl, n-C12:0).
Boundary reactions, extracellular, both ways: Phosphatidylserine (dihexadecanoyl, n-C16:0); Phosphatidylserine (ditetradec-7-enoyl, n-C14:1); Phosphatidylserine (dihexadec-9-enoyl, n-C16:1); protein; ADPribose; Beta-1,3/1,4-glucan (Barley, n=1500, Glc beta1->3,4 Glc); Leucyl-Leucyl-Tryptophan; Isoleucyl-Arginyl-Isoleucine; Histidyl-Lysyl-Isoleucine; Lysyl-Arginyl-Leucine; Histidyl-Lysyl-Valine; Valyl-Leucyl-Phenylalanine; Lysyl-Lysyl-Lysine; Adenosine 3',5'-bisphosphate; Cystyl-Leucyl-Threonine; Lysyl-Tyrosyl-Isoleucine; Oxidized glutathione; Hydrogen peroxide; Beta-1,3/1,4-glucan (Barley, n=6, Glc beta1->3,4 Glc).